One subsystem of Gut microbiome atlas model msp_0266, a genome-scale metabolic model of Fusobacterium ulcerans (metagenomic species pangenome msp_0266): 21 reactions.
The model file names no subsystems; reactions are grouped by the subsystem or pathway that their identifiers have in BiGG, VMH, KEGG or MetaCyc, so a group may be only a fragment of its pathway.

reaction | equation | compartment | EC | gene rule | PMID
CTP:N-acylneuraminate cytidylyltransferase | CTP + Neu5Ac -> PPi + CMP-N-acetylneuraminate | cytosol | 2.7.7.43 | - | -
ATP:N-acetyl-D-glucosamine 6-phosphotransferase | ATP + N-Acetyl-D-glucosamine -> ADP + N-Acetyl-D-glucosamine 6-phosphate | cytosol | 2.7.1.59 | - | -
N-Acetyl-D-glucosamine-6-phosphate amidohydrolase | H2O + N-Acetyl-D-glucosamine 6-phosphate -> Acetate + D-Glucosamine phosphate | cytosol | 3.5.1.25 | - | -
D-Glucosamine-6-phosphate ketol-isomerase(deaminating) | H2O + D-Glucosamine phosphate <-> NH3 + D-fructose-6-phosphate | cytosol | 3.5.99.6 | - | -
D-Glucosamine 1-phosphate 1,6-phosphomutase | D-Glucosamine1-phosphate <-> D-Glucosamine phosphate | cytosol | 5.4.2.10, 5.4.2.2 | - | -
N-Acetyl-D-glucosamine 6-phosphate 2-epimerase | N-Acetyl-D-glucosamine 6-phosphate <-> N-Acetylmannosamine 6-phosphate | cytosol | 5.1.3.9 | - | -
N-Acyl-D-glucosamine 2-epimerase | N-Acetyl-D-glucosamine <-> N-Acetyl-D-mannosamine | cytosol | 5.1.3.8 | - | -
N-Acetylneuraminate pyruvate-lyase | Neu5Ac <-> Pyruvate + N-Acetyl-D-mannosamine | cytosol | 4.1.3.3 | - | -
ATP:D-glucosamine phosphotransferase | ATP + GLUM -> ADP + D-Glucosamine phosphate | cytosol | 2.7.1.1, 2.7.1.8 | - | -
CDP-4-dehydro-3,6-dideoxy-D-glucose:NAD+ 3-oxydoreductase | NADH + H+ + CDP-4-dehydro-6-deoxy-D-glucose -> H2O + NAD + CDP-4-dehydro-3,6-dideoxy-D-glucose | cytosol | 1.17.1.1 | - | -
CDP-4-dehydro-3,6-dideoxy-D-glucose:NADP+ 3-oxydoreductase | NADPH + H+ + CDP-4-dehydro-6-deoxy-D-glucose -> H2O + NADP + CDP-4-dehydro-3,6-dideoxy-D-glucose | cytosol | 1.17.1.1 | - | -
CTP:N-acylneuraminate cytidylyltransferase | CTP + NeuNGc -> PPi + CMP-NeuNGc | cytosol | 2.7.7.43 | - | -
Acetyl-CoA:D-glucosamine-1-phosphate N-acetyltransferase | Acetyl-CoA + D-Glucosamine1-phosphate -> CoA + H+ + N-Acetyl-D-glucosamine1-phosphate | cytosol | 2.3.1.157, 2.3.1.4 | - | -
UTP:N-acetyl-alpha-D-glucosamine-1-phosphate uridylyltransferase | UTP + N-Acetyl-D-glucosamine1-phosphate <-> PPi + UDP-N-acetylglucosamine | cytosol | 2.7.7.23 | - | -
UDP-N-acetyl-D-glucosamine 2-epimerase | UDP-N-acetylglucosamine <-> UDP-N-acetyl-D-mannosamine | cytosol | 5.1.3.14 | - | -
rxn01953 | H2O + UDP-N-acetyl-D-mannosamine -> UDP + N-Acetyl-D-mannosamine | cytosol | 3.1.4.-, 5.1.3.14 | - | -
Phosphoenolpyruvate:UDP-N-acetyl-D-glucosamine | UDP-N-acetylglucosamine + Phosphoenolpyruvate <-> Phosphate + H+ + UDP-N-acetylglucosamine enolpyruvate | cytosol | 2.5.1.7 | - | -
UDP-N-acetylmuramate:NADP+ oxidoreductase | NADH + H+ + UDP-N-acetylglucosamine enolpyruvate -> NAD + UDP-MurNAc | cytosol | 1.1.1.158 | - | -
UDP-N-acetylmuramate:NADP+ oxidoreductase | NADPH + H+ + UDP-N-acetylglucosamine enolpyruvate -> NADP + UDP-MurNAc | cytosol | 1.1.1.158 | - | -
Protein-N(pai)-phosphohistidine:sugar N(pai)-phosphotransferase | H+ + N-Acetyl-D-glucosamine + Protein N-pros-phosphohistidine -> N-Acetyl-D-glucosamine 6-phosphate + Protein histidine | cytosol | 2.7.1.69 | - | -
Protein-N(pai)-phosphohistidine:sugar N(pai)-phosphotransferase | N-Acetylmuramate + Protein N-pros-phosphohistidine <-> Protein histidine + MurNAc 6-phosphate | cytosol | 2.7.1.69 | - | -

Subsystem: Amino sugar and nucleotide sugar metabolism